One subsystem of test_functions (tlawrence3/Tasmanian-Devil), a genome-scale metabolic model of Saccharomyces cerevisiae S288C: 3 reactions and 3 genes.
The model file names no subsystems; reactions are grouped by the subsystem or pathway that their identifiers have in BiGG, VMH, KEGG or MetaCyc, so a group may be only a fragment of its pathway.

reaction | equation | compartment | EC | gene rule | PMID
Choline kinase | Choline => Choline_phosphate | cytosol | 2.7.1.32 | CKI1 | -
Choline phosphate cytididyltransferase | Choline_phosphate + CMP => CDPcholine | cytosol | 2.7.7.15 | PCT1 | -
Glycerol 3 phosphate dehydrogenase  NAD | Dihydroxyacetone_phosphate => Glycerol 3 phosphate | cytosol | 1.1.1.8, 1.1.1.94 | GPD1 | -

Genes: PCT1, CKI1, GPD1

Subsystem: Glycerophospholipid metabolism